Arginine and proline metabolism in an organism or community that the file does not name
Subsystem of SRR9206004.asm1 (Gibbons-Lab/2021_microbiome_course_data), a genome-scale metabolic model of an organism or community that the file does not name. It holds 27 reactions and 20 genes.
The model file names no subsystems; reactions are grouped by the subsystem or pathway that their identifiers have in BiGG, VMH, KEGG or MetaCyc, so a group may be only a fragment of its pathway.

- 4-Aminobutanoate + 2-Oxoglutarate → L-Glutamate + Succinic semialdehyde in the cytosol. 4-aminobutyrate transaminase (EC 2.6.1.19), encoded by k141_21_521.
- N2-Acetyl-L-ornithine + 2-Oxoglutarate ⇌ N-Acetyl-L-glutamate 5-semialdehyde + L-Glutamate in the cytosol. Acetylornithine transaminase (EC 2.6.1.11), encoded by k141_1_161 or k141_21_521.
- N-Acetyl-L-glutamate 5-semialdehyde + NADP+ + Phosphate ⇌ N-Acetyl-L-glutamyl 5-phosphate + H+ + NADPH in the cytosol. N-acetyl-g-glutamyl-phosphate reductase (EC 1.2.1.38), encoded by k141_1_160.
- N-Acetyl-L-glutamate 5-semialdehyde + H2O → Acetate + L-Glutamate 5-semialdehyde in the cytosol. N-acetylornithine deacetylase, encoded by k141_1_314.
- L-Glutamate 5-semialdehyde → 1-Pyrroline-5-carboxylate + H2O + H+ in the cytosol. L-glutamate 5-semialdehyde dehydratase (spontaneous), spontaneous (no gene).
- 1-Pyrroline-5-carboxylate + 2 H+ + NADPH → NADP+ + L-Proline in the cytosol. Pyrroline-5-carboxylate reductase (EC 1.5.1.2), encoded by k141_1_162.
- 1-Pyrroline-5-carboxylate + 2 H+ + NADH → NAD+ + L-Proline in the cytosol. Pyrroline-5-carboxylate reductase(nadh) (EC 1.5.1.2, 1.5.99.8), encoded by k141_1_162.
- 2-Oxoglutarate + Ornithine ⇌ L-Glutamate 5-semialdehyde + L-Glutamate in the cytosol. Ornithine transaminase (EC 2.6.1.13), encoded by k141_1_161.
- ATP + L-Glutamate → ADP + L-Glutamate 5-phosphate in the cytosol. Glutamate 5-kinase (EC 2.7.2.11), encoded by k141_1_180 or k141_1_181.
- L-Glutamate 5-phosphate + H+ + NADPH → L-Glutamate 5-semialdehyde + NADP+ + Phosphate in the cytosol. Glutamate-5-semialdehyde dehydrogenase (EC 1.2.1.41), encoded by k141_1_181.
- L-Glutamate 5-phosphate + H+ + NADH → L-Glutamate 5-semialdehyde + NAD+ + Phosphate in the cytosol. Glutamate 5 semialdehyde dehydrogenase (EC 1.2.1.41), encoded by k141_1_181.
- N-Acetyl-L-glutamate + ATP → N-Acetyl-L-glutamyl 5-phosphate + ADP in the cytosol. Acetylglutamate kinase (EC 2.7.2.8), encoded by k141_1_441.
- H2O + L-Prolinylglycine → Glycine + L-Proline in the cytosol. Aminopeptidase (pro-gly), encoded by k141_29_42 or k141_5_102.
- L-Arginine + H+ → Agmatine + CO2 in the periplasm. Arginine decarboxylase (EC 4.1.1.19), encoded by k141_1_442.
- 2 ATP + L-Glutamine + H2O + Bicarbonate → 2 ADP + Carbamoyl phosphate + L-Glutamate + 2 H+ + Phosphate in the cytosol. Carbamoyl-phosphate synthase (glutamine-hydrolysing) (EC 6.3.5.5), encoded by k141_12_744 or k141_12_745 or k141_14_64 or (k141_12_744 and k141_12_745) or (k141_12_745 and k141_14_64).
- Carbamoyl phosphate + Ornithine ⇌ L-Citrulline + H+ + Phosphate in the cytosol. Ornithine carbamoyltransferase (EC 2.1.3.3), encoded by k141_1_185.
- L-Aspartate + ATP + L-Citrulline → AMP + N(omega)-(L-Arginino)succinate + H+ + Diphosphate in the cytosol. Argininosuccinate synthase (EC 6.3.4.5), encoded by k141_1_159 or k141_1_167.
- N(omega)-(L-Arginino)succinate ⇌ L-Arginine + Fumarate in the cytosol. Argininosuccinate lyase (EC 4.3.2.1), encoded by k141_1_167.
- L-Arginine + H+ → Agmatine + CO2 in the cytosol. Arginine decarboxylase (EC 4.1.1.19), encoded by k141_1_442.
- L-Arginine + Pyruvate ⇌ 2-Oxoarginine + L-Alanine in the cytosol. L Arginine pyruvate transaminase (EC 2.6.1.84), encoded by k141_1_99.
- L 1 Pyrroline 3 hydroxy 5 carboxylate + 2 H+ + NADPH ⇌ Trans 4 Hydroxy L proline + NADP+ in the cytosol. L hydroxyproline reductase  NADP (EC 1.5.1.12, 1.5.1.2), no gene assigned.
- 5-Methylthio-D-ribose + ATP → 5-Methylthio-5-deoxy-D-ribose 1-phosphate + ADP + H+ in the cytosol. 5-methylthioribose kinase (EC 2.7.1.100), no gene assigned.
- 5-Methylthio-5-deoxy-D-ribose 1-phosphate ⇌ 5-Methylthio-5-deoxy-D-ribulose 1-phosphate in the cytosol. 5-methylthioribose-1-phosphate isomerase (EC 5.3.1.23), no gene assigned.
- 5-Methylthio-5-deoxy-D-ribulose 1-phosphate → 2,3-diketo-5-methylthio-1-phosphopentane + H2O in the cytosol. 5-Methylthio-5-deoxy-D-ribulose 1-phosphate dehydratase (EC 4.2.1.109), no gene assigned.
- 2-Oxoglutarate + Putrescine → 4-Aminobutanal + L-Glutamate in the cytosol. Putrescine Transaminase (EC 2.6.1.29, 2.6.1.82), encoded by k141_39_23.
- L 1 Pyrroline 3 hydroxy 5 carboxylate + 2 H2O + NADP+ → L erythro 4 Hydroxyglutamate + H+ + NADPH in the cytosol. PY5CDHE, no gene assigned.
- 2-Oxoglutarate + L erythro 4 Hydroxyglutamate → 4 Hydroxy 2 oxoglutarate + L-Glutamate in the cytosol. L erythro 4 Hydroxyglutamate2 oxoglutarate aminotransferase (EC 2.6.1.23), encoded by k141_1_99 or k141_39_37.